One subsystem of Robinsoniella_peoriensis_WT_SEED_model (LuisSoares/MMinte), a genome-scale metabolic model of Robinsoniella peoriensis: 8 reactions and 17 genes.
The model file names no subsystems; reactions are grouped by the subsystem or pathway that their identifiers have in BiGG, VMH, KEGG or MetaCyc, so a group may be only a fragment of its pathway.

1. ATP:D-fructose-1-phosphate 6-phosphotransferase, EC 2.7.1.56
   ATP + D-fructose-1-phosphate <=> ADP + H+ + D-fructose-1,6-bisphosphate  (cytosol_0)
   Genes: (unknown gene and (fig|180332.3.peg.3946 or fig|180332.3.peg.4077 or fig|180332.3.peg.482)) or fig|180332.3.peg.567

2. ATP:6-deoxy-L-galactose 1-phosphotransferase, EC 2.7.1.52
   ATP + L-Fucose <=> ADP + H+ + L-Fucose 1-phosphate  (cytosol_0)
   Genes: fig|180332.3.peg.3946 or fig|180332.3.peg.4077 or fig|180332.3.peg.482

3. D-Fructose 1-phosphate D-glyceraldehyde-3-phosphate-lyase, EC 4.1.2.13
   D-fructose-1-phosphate <=> Glycerone-phosphate + D-Glyceraldehyde  (cytosol_0)
   Genes: fig|180332.3.peg.3982 or fig|180332.3.peg.3862 or fig|180332.3.peg.3942 or fig|180332.3.peg.3099 or fig|180332.3.peg.5143

4. ATP:D-glyceraldehyde 3-phosphotransferase, EC 2.7.1.28
   ATP + D-Glyceraldehyde <=> ADP + H+ + Glyceraldehyde3-phosphate  (cytosol_0)
   Genes: fig|180332.3.peg.5498

5. D-Glucitol:NAD+ 2-oxidoreductase, EC 1.1.1.124, 1.1.1.138, 1.1.1.14
   NAD + Sorbitol <=> NADH + H+ + D-Fructose  (cytosol_0)
   Genes: fig|180332.3.peg.198 or fig|180332.3.peg.2726 or fig|180332.3.peg.2251 or fig|180332.3.peg.2097

6. L fucose aldose ketose isomerase, EC 5.3.1.25, 5.3.1.3
   L-Fucose <=> L-Fuculose  (cytosol_0)
   Genes: fig|180332.3.peg.3954

7. L-Rhamnose ketol-isomerase, EC 5.3.1.14
   L-Rhamnose <=> L-Rhamnulose  (cytosol_0)
   Genes: fig|180332.3.peg.2334 or fig|180332.3.peg.2334

8. ATP:L-rhamnulose 1-phosphotransferase, EC 2.7.1.5
   ATP + L-Rhamnulose <=> ADP + H+ + L-Rhamnulose 1-phosphate  (cytosol_0)
   Genes: fig|180332.3.peg.153

Genes: fig|180332.3.peg.5498, fig|180332.3.peg.3946, fig|180332.3.peg.4077, fig|180332.3.peg.482, fig|180332.3.peg.567, fig|180332.3.peg.153, fig|180332.3.peg.3982, fig|180332.3.peg.3862, fig|180332.3.peg.3942, fig|180332.3.peg.3099, fig|180332.3.peg.5143, fig|180332.3.peg.198, fig|180332.3.peg.2726, fig|180332.3.peg.2251, fig|180332.3.peg.2097, fig|180332.3.peg.3954, fig|180332.3.peg.2334

Subsystem: Fructose and mannose metabolism